One subsystem of filtered-Reactions.tbl (DriesClose/Validation-PaRMMoSaHN), a genome-scale metabolic model of an organism or community that the file does not name: 6 reactions and 3 genes.

- H+ + CoA + Homocitrate <=> H2O + 2-Oxoglutarate + Acetyl-CoA in the cytosol. acetyl-CoA:2-oxoglutarate C-acetyltransferase (thioester-hydrolysing, carboxymethyl forming) (EC 2.3.3.14, 4.1.3.21), no gene assigned.
- NAD + Isocitrate => CO2 + NADH + 2-Oxoglutarate in the cytosol. Isocitrate:NAD+ oxidoreductase (decarboxylating) (EC 1.1.1.87, 1.1.1.286), encoded by MAHDIM_03780 or MAHDIM_06870.
- NAD + Homoisocitrate => CO2 + NADH + 2-Oxoadipate in the cytosol. (1R,2S)-1-hydroxybutane-1,2,4-tricarboxylate:NAD+ oxidoreductase (decarboxylating) (EC 1.1.1.87, 1.1.1.286), encoded by MAHDIM_03780 or MAHDIM_06870.
- Homoisocitrate <=> H2O + cis-Homoaconitate in the cytosol. Homoisocitrate hydro-lyase (EC 4.2.1.36), encoded by MAHDIM_06875.
- NAD + D-threo-Isocitric acid => CO2 + NADH + 2-Oxoglutarate in the cytosol. Isocitrate:NAD+ oxidoreductase (decarboxylating) (EC 1.1.1.87, 1.1.1.286), encoded by MAHDIM_03780 or MAHDIM_06870.
- NAD + D-erythro-Isocitric acid => CO2 + NADH + 2-Oxoglutarate in the cytosol. Isocitrate:NAD+ oxidoreductase (decarboxylating) (EC 1.1.1.87, 1.1.1.286), encoded by MAHDIM_03780 or MAHDIM_06870.

Genes: MAHDIM_03780, MAHDIM_06870, MAHDIM_06875

Subsystem: coenzyme B biosynthesis